One subsystem of 1316414.3 (emmamglass/PATHGENN), a genome-scale metabolic model of Enterococcus sp. HSIEG1: 4 reactions and 17 genes.
The model file names no subsystems; reactions are grouped by the subsystem or pathway that their identifiers have in BiGG, VMH, KEGG or MetaCyc, so a group may be only a fragment of its pathway.
Identifiers like ecas:ECBG_02166 are KEGG genes, often of other species, which seem to stand in for this genome's matching genes.

- Inositol 3-phosphate + H2O => Phosphate + L-Inositol in the cytosol. Myo-Inositol-1(Or 4)-Monophosphatase (EC 3.1.3.25), encoded by ecas:ECBG_02166 or eat:EAT1b_2794.
- NAD + L-Inositol <=> 2-Inosose + NADH + H+ in the cytosol. myo-Inositol:NAD+ 2-oxidoreductase (EC 1.1.1.18), encoded by muh:HYN43_022425.
- D-Glucose + ATP <=> D-glucose-6-phosphate + ADP + H+ in the cytosol. Hexokinase (EC 2.7.1.1, 2.7.1.2), encoded by aqt:FN924_15425 or pve:UC34_05890 or lga:LGAS_0197 or brh:RBRH_01407 or ljo:LJ_0195 or rix:RO1_11970 or jag:GJA_2998 or myl:C3E77_01360 or fmo:C4N19_01680 or leq:BCB68_08055 or miu:ABE85_02535 or lim:L103DPR2_00083 or ecas:ECBG_01852.
- dTDPglucose => dTDP-4-oxo-6-deoxy-D-glucose + H2O in the cytosol. Dtdp-Glucose 4,6-Dehydratase (EC 4.2.1.46), encoded by ate:Athe_0056.

Genes: ecas:ECBG_02166, eat:EAT1b_2794, aqt:FN924_15425, pve:UC34_05890, lga:LGAS_0197, brh:RBRH_01407, ljo:LJ_0195, rix:RO1_11970, jag:GJA_2998, myl:C3E77_01360, fmo:C4N19_01680, leq:BCB68_08055, miu:ABE85_02535, lim:L103DPR2_00083, ecas:ECBG_01852, ate:Athe_0056, muh:HYN43_022425

Subsystem: Streptomycin biosynthesis